One subsystem of AGORA2 Lactobacillus iners SPIN 2503V10 D, a genome-scale metabolic model of Lactobacillus iners SPIN 2503V10 D, version 2.01: 5 reactions and 10 genes.
Reactions are grouped by the subsystem they have in other AGORA2 strains.

1. tRNA uracil 4-sulfurtransferase
   Adenylyl-[ThiS protein] + S-sulfanylcysteine-[IscS protein] + Nicotinamide adenine dinucleotide phosphate - reduced <=> AMP + HS-[IscS protein] + Nicotinamide adenine dinucleotide phosphate + Thiocarboxy-[ThiS protein]  (cytoplasm)
   Genes: 879296.3.971_15.peg

2. thiazole phosphate synthesis
   ATP + L-cysteine + 1-deoxy-D-xylulose 5-phosphate + L-tyrosine => 4-Hydroxy-benzyl alcohol + 4-Methyl-5-(2-phosphoethyl)-thiazole + L-alanine + AMP + Carbon dioxide + Water + proton + Diphosphate  (cytoplasm)
   Genes: unknown genes and (G6Z82_RS02405 [WP_006734196.1] or HMPREF9215_RS04775 or WP_006734403.1 or WP_006732349.1 or HMPREF9215_RS02640) and unknown genes
   MetaNetX MNXR69971

3. Thiamin Pyrophosphokinase (Ec 2.7.6.2)
   ATP + Thiamin => AMP + proton + Thiamine diphosphate  (cytoplasm)
   KEGG R00619; MetaNetX MNXR104886

4. thiaminase, EC 3.5.99.2
   Water + Thiamin => 4-Amino-5-hydroxymethyl-2-methylpyrimidine + 4-Methyl-5-(2-hydroxyethyl)-thiazole + proton  (cytoplasm)
   Genes: HMPREF9215_RS03765 or nagB [WP_006732173.1]
   MetaNetX MNXR5106

5. thiamine-phosphate kinase, EC 2.7.4.16
   ATP + Thiamin monophosphate => ADP + Thiamine diphosphate  (cytoplasm)
   Genes: HMPREF9215_RS04460 or WP_006734364.1

Genes: 879296.3.971_15.peg, G6Z82_RS02405, HMPREF9215_RS04775, WP_006734403.1, WP_006732349.1, HMPREF9215_RS02640, HMPREF9215_RS03765, nagB, HMPREF9215_RS04460, WP_006734364.1

Subsystem: Thiamine metabolism